Cardiolipin Biosynthesis CL(i-15:0/i-21:0/23:0/i-24:0) (PW617495)

Organism: Bos taurus
Category: Metabolic
Propagated by homology from PW510198

Description:
Cardiolipin (CL) is an important component of the inner mitochondrial membrane where it constitutes about 20% of the total lipid composition. It is essential for the optimal function of numerous enzymes that are involved in mitochondrial energy metabolism (Wikipedia). Cardiolipin biosynthesis occurs mainly in the mitochondria, but there also exists an alternative synthesis route for CDP-diacylglycerol that takes place in the endoplasmic reticulum. This second route may supplement this pathway. All membrane-localized enzymes are coloured dark green in the image. First, dihydroxyacetone phosphate (or glycerone phosphate) from glycolysis is used by the cytosolic enzyme glycerol-3-phosphate dehydrogenase [NAD(+)] to synthesize sn-glycerol 3-phosphate. Second, the mitochondrial outer membrane enzyme glycerol-3-phosphate acyltransferase esterifies an acyl-group to the sn-1 position of sn-glycerol 3-phosphate to form 1-acyl-sn-glycerol 3-phosphate (lysophosphatidic acid or LPA). Third, the enzyme 1-acyl-sn-glycerol-3-phosphate acyltransferase converts LPA into phosphatidic acid (PA or 1,2-diacyl-sn-glycerol 3-phosphate) by esterifying an acyl-group to the sn-2 position of the glycerol backbone. PA is then transferred to the inner mitochondrial membrane to continue cardiolipin synthesis. Fourth, magnesium-dependent phosphatidate cytidylyltransferase catalyzes the conversion of PA into CDP-diacylglycerol. Fifth, CDP-diacylglycerol--glycerol-3-phosphate 3-phosphatidyltransferase synthesizes phosphatidylglycerophosphate (PGP). Sixth, phosphatidylglycerophosphatase and protein-tyrosine phosphatase dephosphorylates PGP to form phosphatidylglycerol (PG). Last, cardiolipin synthase catalyzes the synthesis of cardiolipin by transferring a phosphatidyl group from a second CDP-diacylglycerol to PG. It requires a divalent metal cation cofactor.

Reactions among these elements:
1. Dihydroxyacetone phosphate + NADH => Glycerol 3-phosphate + NAD; catalyst: Glycerol-3-phosphate dehydrogenase [NAD(+)], cytoplasmic (GPD1)
2. Isopentadecanoyl-CoA + Glycerol 3-phosphate => Coenzyme A + LysoPA(i-15:0/0:0); catalyst: Glycerol-3-phosphate acyltransferase

Proteins:
Glycerol-3-phosphate dehydrogenase [NAD(+)], cytoplasmic (GPD1, Q5EA88); Glycerol-3-phosphate dehydrogenase [NAD(+)], cytoplasmic (GPD1, Q2HJE6); Phosphatidate cytidylyltransferase 2 (CDS2, A0JNC1); CDP-diacylglycerol--glycerol-3-phosphate 3-phosphatidyltransferase, mitochondrial (PGS1, Q2KJ28); Glycerol-3-phosphate acyltransferase; 1-Acyl-sn-glycerol-3-phosphate acyltransferase epsilon; Phosphatidylglycerophosphatase and protein-tyrosine phosphatase 1; Cardiolipin synthase

Genes in the diagram:
GPAM, AGPAT4, PTPMT1, CRLS1

Metabolites:
CDP-DG(i-15:0/i-21:0); Coenzyme A; Cytidine monophosphate; Cytidine triphosphate; Dihydroxyacetone phosphate; Glycerol 3-phosphate; Hydrogen Ion; Isoheneicosanoyl-CoA; Isopentadecanoyl-CoA; LysoPA(i-15:0/0:0); NAD; NADH; PG(16:0/16:0); Phosphate; Pyrophosphate; Water